GCF_009876425.1 (pascalaldo/bigg_models_data): Galactose metabolism
Organism: an organism or community that the file does not name
5 reactions and 5 genes.
The model file names no subsystems; reactions are grouped by the subsystem or pathway that their identifiers have in BiGG, VMH, KEGG or MetaCyc, so a group may be only a fragment of its pathway.

1. Galactose-6-phosphate isomerase
   D-Galactose 6-phosphate <-> D-Tagatose 6-phosphate  (cytosol)
   Genes: CLOINNGCF_009876425_06440

2. CT6PT
   CTP + D-Tagatose 6-phosphate -> CDP + H+ + D-Tagatose 1,6-biphosphate  (cytosol)
   Genes: CLOINNGCF_009876425_09440

3. IT6PT
   ITP + D-Tagatose 6-phosphate -> H+ + IDP + D-Tagatose 1,6-biphosphate  (cytosol)
   Genes: CLOINNGCF_009876425_15260

4. UT6PT
   D-Tagatose 6-phosphate + UTP -> H+ + D-Tagatose 1,6-biphosphate + UDP  (cytosol)
   Genes: CLOINNGCF_009876425_09440

5. Aldose 1-epimerase (galactose), EC 5.1.3.3
   Beta D-Galactose -> D-Galactose  (cytosol)
   Genes: CLOINNGCF_009876425_04335 or CLOINNGCF_009876425_11590

Genes: CLOINNGCF_009876425_09440, CLOINNGCF_009876425_06440, CLOINNGCF_009876425_04335, CLOINNGCF_009876425_11590, CLOINNGCF_009876425_15260